Cardiolipin Biosynthesis CL(i-12:0/13:0/14:0/i-20:0) (SMP0227895)

Organism: Homo sapiens
Category: Metabolite Pathway / Metabolic

Summary:
Cardiolipin (CL) is an important component of the inner mitochondrial membrane where it constitutes about 20% of the total lipid composition. It is essential for the optimal function of numerous enzymes that are involved in mitochondrial energy metabolism (Wikipedia). Cardiolipin biosynthesis occurs mainly in the mitochondria, but there also exists an alternative synthesis route for CDP-diacylglycerol that takes place in the endoplasmic reticulum. This second route may supplement this pathway. All membrane-localized enzymes are coloured dark green in the image. First, dihydroxyacetone phosphate (or glycerone phosphate) from glycolysis is used by the cytosolic enzyme glycerol-3-phosphate dehydrogenase [NAD(+)] to synthesize sn-glycerol 3-phosphate. Second, the mitochondrial outer membrane enzyme glycerol-3-phosphate acyltransferase esterifies an acyl-group to the sn-1 position of sn-glycerol 3-phosphate to form 1-acyl-sn-glycerol 3-phosphate (lysophosphatidic acid or LPA). Third, the enzyme 1-acyl-sn-glycerol-3-phosphate acyltransferase converts LPA into phosphatidic acid (PA or 1,2-diacyl-sn-glycerol 3-phosphate) by esterifying an acyl-group to the sn-2 position of the glycerol backbone. PA is then transferred to the inner mitochondrial membrane to continue cardiolipin synthesis. Fourth, magnesium-dependent phosphatidate cytidylyltransferase catalyzes the conversion of PA into CDP-diacylglycerol. Fifth, CDP-diacylglycerol--glycerol-3-phosphate 3-phosphatidyltransferase synthesizes phosphatidylglycerophosphate (PGP). Sixth, phosphatidylglycerophosphatase and protein-tyrosine phosphatase dephosphorylates PGP to form phosphatidylglycerol (PG). Last, cardiolipin synthase catalyzes the synthesis of cardiolipin by transferring a phosphatidyl group from a second CDP-diacylglycerol to PG. It requires a divalent metal cation cofactor.

Reactions among these elements:
1. Dihydroxyacetone phosphate + NADH => Glycerol 3-phosphate + NAD; enzyme: Glycerol-3-phosphate dehydrogenase [NAD(+)], cytoplasmic (GPD1)
2. Isododecanoyl-CoA + Glycerol 3-phosphate => Coenzyme A + LysoPA(i-12:0/0:0); enzyme: Glycerol-3-phosphate acyltransferase (GPAM)

Proteins:
Glycerol-3-phosphate dehydrogenase [NAD(+)], cytoplasmic (GPD1, P21695); 1-Acyl-sn-glycerol-3-phosphate acyltransferase epsilon (AGPAT5, Q9NUQ2); Phosphatidate cytidylyltransferase 2 (CDS2, O95674); CDP-diacylglycerol--glycerol-3-phosphate 3-phosphatidyltransferase, mitochondrial (PGS1, Q32NB8); Phosphatidylglycerophosphatase and protein-tyrosine phosphatase 1 (PTPMT1, Q8WUK0); Cardiolipin synthase (CRLS1, Q9UJA2); Glycerol-3-phosphate acyltransferase

Genes in the diagram:
GPAM

Metabolites:
Coenzyme A; Cytidine monophosphate; Cytidine triphosphate; Dihydroxyacetone phosphate; Glycerol 3-phosphate; Hydrogen Ion; Isododecanoyl-CoA; LysoPA(i-12:0/0:0); NAD; NADH; PG(16:0/16:0); Phosphate; Pyrophosphate; Tridecanoyl-CoA; Water

References:
PMID 16678169, PMID 21173190, PMID 22409430, PMID 18238778, PMID 24549054, PMID 7772607, PMID 14702039, PMID 17974005